One subsystem of Lactobacillus crispatus FB077-07 (Tjmoutinho/Lactobacillus), a genome-scale metabolic model of Lactobacillus crispatus: 4 reactions and 2 genes.
The model file names no subsystems; reactions are grouped by the subsystem or pathway that their identifiers have in BiGG, VMH, KEGG or MetaCyc, so a group may be only a fragment of its pathway.

1. rxn07875, EC 1.2.1.-, 1.2.1.86
   H2O + NAD + Geranial ⇌ NADH + 2 H+ + Geranic acid  (cytosol)
   Genes: 883092_._3_._peg_._950

2. 3-hydroxy-3-(4-methylpent-3-en-1-yl)glutaryl-CoA acetate-lyase (7-methyl-3-oxooct-6-enoyl-CoA-forming), EC 4.1.3.26, 4.1.3.4
   3-Hydroxy-3-(4-methylpent-3-en-1-yl)glutaryl-CoA ⇌ Acetate + 7-Methyl-3-oxo-6-octenoyl-CoA  (cytosol)
   Genes: 883092_._3_._peg_._677

3. rxn07876, EC 1.2.1.-
   H2O + NAD + (R)-(+)-Citronellal ⇌ NADH + 2 H+ + Citronellate  (cytosol)
   Genes: 883092_._3_._peg_._950

4. rxn07885, EC 1.2.1.-
   H2O + NAD + (S)-(-)-Citronellal ⇌ NADH + 2 H+ + Citronellate  (cytosol)
   Genes: 883092_._3_._peg_._950

Genes: 883092_._3_._peg_._950, 883092_._3_._peg_._677

Subsystem: Geraniol degradation